AGORA2 Salmonella enterica subsp enterica serovar Montevideo str 413180: ROS detoxification
Organism: Salmonella enterica subsp enterica serovar Montevideo str 413180
3 reactions and 8 genes.

1. Superoxide Dismutase (SPODM), EC 1.15.1.1
   2 proton + 2 superoxide → Hydrogen peroxide + O2  (cytosol)
   Genes: QX48_RS09880 or (WP_000007294.1 or QX48_RS18240) or QX48_RS18285

2. hydrogen peroxide reductase (thioredoxin) (THIORDXi), EC 1.11.1.7
   Hydrogen peroxide + Reduced thioredoxin → 2 Water + Oxidized thioredoxin  (cytosol)
   Genes: QX48_RS10325

3. Hydrogen-Peroxide:Hydrogen-Peroxide Oxidoreductase Ec:1.11.1.6 (r0010)
   2 Hydrogen peroxide → 2 Water + O2  (cytosol)
   Genes: (WP_000019096.1 or QX48_RS10125 or QX48_RS17695) or (WP_000019096.1 or QX48_RS10125 or QX48_RS17695)